A KEGG organism pathway
Organism: Geobacter sp. M18 (Prokaryotes > Bacteria > Thermodesulfobacteriota > Geobacter)
The steps and any description are KEGG's general ones. This genome's genes are matched to them by orthology.

Genes
GM18_0852: preprotein translocase, SecY subunit [K03076]
GM18_0819: preprotein translocase, SecE subunit [K03073]
GM18_1890: preprotein translocase, SecG subunit [K03075]
GM18_2291: protein-export membrane protein SecD [K03072]
GM18_2290: protein-export membrane protein SecF [K03074]
GM18_2292: preprotein translocase, YajC subunit [K03210]
GM18_4521: membrane protein insertase, YidC/Oxa1 family [K03217]
GM18_1361: preprotein translocase, SecA subunit [K03070; EC 7.4.2.8]
GM18_0669: signal recognition particle protein [K03106; EC 3.6.5.4]
ffs (GM18_R0006): SRP RNA; RNA component of signal recognition particle [K01983]
GM18_0863: signal recognition particle-docking protein FtsY [K03110]
GM18_0127: twin-arginine translocation protein, TatA/E family subunit [K03116]
GM18_0569: twin-arginine translocation protein, TatA/E family subunit [K03116]
GM18_1966: twin-arginine translocation protein, TatA/E family subunit [K03116]
GM18_3037: twin-arginine translocation protein, TatA/E family subunit [K03116]
GM18_3105: twin-arginine translocation protein, TatA/E family subunit [K03116]
GM18_2502: Sec-independent protein translocase, TatC subunit [K03118]
GM18_0411: signal peptidase I [K03100; EC 3.4.21.89]
GM18_0500: signal peptidase I [K03100; EC 3.4.21.89]
GM18_1701: signal peptidase I [K03100; EC 3.4.21.89]
GM18_4107: lipoprotein signal peptidase [K03101; EC 3.4.23.36]

Name of this pathway: Protein export - Geobacter sp. M18
KEGG pathway geb03060
Class: Genetic Information Processing > Folding, sorting and degradation

The protein export is the active transport of proteins from the cytoplasm to the exterior of the cell, or to the periplasmic compartment in Gram-negative bacteria. The sec dependent pathway is the general protein export system that transports newly synthesized proteins into or across the cell membrane. The translocation channel is formed from a conserved trimeric membrane protein complex, called the Sec61/SecY complex. The twin-arginine translocation (Tat) pathway is another protein transport system that transports folded proteins in bacteria, archaea, and chloroplasts. Many Tat systems comprise three functionally different membrane proteins, TatA, TatB, and TatC, but TatA and TatE seem to have overlapping functions, with TatA having by far the more important role.
